Peptide metabolism in Staphylococcus aureus M0927
Subsystem of AGORA2 Staphylococcus aureus M0927, a genome-scale metabolic model of Staphylococcus aureus M0927, version 2.01. It holds 18 reactions and 3 genes.

reaction | equation | compartment | EC | gene rule | PMID
ALAASP1c: Hydrolysis of L-alanyl-L-aspartate | L-alanyl-L-aspartate + H2O ⇌ L-alanine + L-aspartate | cytosol | 3.4.11.23 | B470_RS16790 or B470_RS11770 or B470_RS14675 | -
ALAGLN1c: Hydrolysis of L-alanyl-L-glutamine | L-alanyl-L-glutamine + H2O ⇌ L-alanine + L-glutamine | cytosol | 3.4.11.23 | B470_RS16790 or B470_RS11770 or B470_RS14675 | -
ALAGLU1c: Hydrolysis of L-alanyl-L-glutamate | L-alanyl-L-glutamate + H2O ⇌ L-alanine + L-glutamate | cytosol | 3.4.11.23 | B470_RS16790 or B470_RS11770 or B470_RS14675 | -
ALAGLY1c: Hydrolysis of L-alanylglycine | L-alanylglycine + H2O ⇌ L-alanine + Glycine | cytosol | 3.4.11.23 | B470_RS16790 or B470_RS11770 or B470_RS14675 | -
ALAHIS1c: Hydrolysis of L-alanyl-L-histidine | L-alanyl-L-histidine + H2O ⇌ L-alanine + L-histidine | cytosol | 3.4.11.23 | B470_RS16790 or B470_RS11770 or B470_RS14675 | -
ALALEU1c: Hydrolysis of L-alanyl-L-leucine | L-alanyl-L-leucine + H2O ⇌ L-alanine + L-leucine | cytosol | 3.4.11.23 | B470_RS16790 or B470_RS11770 or B470_RS14675 | -
ALATHR1c: Hydrolysis of L-alanyl-L-threonine | L-alanyl-L-threonine + H2O ⇌ L-alanine + L-threonine | cytosol | 3.4.11.23 | B470_RS16790 or B470_RS11770 or B470_RS14675 | -
METALA1c: Hydrolysis of L-methionyl-L-alanine | H2O + L-methionyl-L-alanine ⇌ L-alanine + L-methionine | cytosol | 3.4.11.23 | B470_RS16790 or B470_RS11770 or B470_RS14675 | -
GLYMET1c: Hydrolysis of Glycyl-L-methionine | Glycyl-L-methionine + H2O ⇌ Glycine + L-methionine | cytosol | 3.4.11.23 | B470_RS16790 or B470_RS11770 or B470_RS14675 | -
GLYASN1c: Hydrolysis of Glycyl-L-asparagine | Glycyl-L-asparagine + H2O ⇌ L-asparagine + Glycine | cytosol | 3.4.11.23 | B470_RS16790 or B470_RS11770 or B470_RS14675 | -
GLYASP1c: Hydrolysis of Glycyl-L-aspartate | Glycyl-L-aspartate + H2O ⇌ L-aspartate + Glycine | cytosol | 3.4.11.23 | B470_RS16790 or B470_RS11770 or B470_RS14675 | -
GLYGLN1c: Hydrolysis of Glycyl-L-glutamine | Glycyl-L-glutamine + H2O ⇌ L-glutamine + Glycine | cytosol | 3.4.11.23 | B470_RS16790 or B470_RS11770 or B470_RS14675 | -
GLYGLU1c: Hydrolysis of Glycyl-L-glutamate | Glycyl-L-glutamate + H2O ⇌ L-glutamate + Glycine | cytosol | 3.4.11.23 | B470_RS16790 or B470_RS11770 or B470_RS14675 | -
GLYLEUHYDROc: Hydrolysis of Glycylleucine | Glycylleucine + H2O ⇌ Glycine + L-leucine | cytosol | 3.4.11.2 | B470_RS16790 or B470_RS11770 or B470_RS14675 | -
GLYPHEHYc: Hydrolysis of Glycylphenylalanine | Glycylphenylalanine + H2O ⇌ Glycine + L-phenylalanine | cytosol | 3.4.11.2 | B470_RS16790 or B470_RS11770 or B470_RS14675 | -
GLYPROPRO1c: Hydrolysis of Prolylglycine | Glycylproline + H2O ⇌ Glycine + L-proline | cytosol | 3.4.13.18 | B470_RS16790 or B470_RS11770 or B470_RS14675 | -
GLYTYR1c: Hydrolysis of Glycyl-L-tyrosine | Glycyl-L-tyrosine + H2O ⇌ Glycine + L-tyrosine | cytosol | 3.4.11.23 | B470_RS16790 or B470_RS11770 or B470_RS14675 | -
AMPTASEGC: Gly-Cys aminopeptidase | Gly-Cys + H2O → L-cysteine + Glycine | cytosol | - | B470_RS16790 or B470_RS11770 or B470_RS14675 | -